Model Exported from COBRA Toolbox (emilpaulitz/PCM): Glycine, serine and threonine metabolism
Organism: an organism or community that the file does not name
22 reactions and 21 genes.

reaction | equation | compartment | EC | gene rule | PMID
R00480: ATP:L-aspartate 4-phosphotransferase | Adenosine 5-triphosphate + Aspartate -> Adenosine 5-diphosphate + Aspartyl-4-phosphate | chloroplast | 2.7.2.4 | ATTsu_0_3G11090 or ATTsu_0_4G27140 or ATTsu_0_5G21140 | -
R02291: L-Aspartate-4-semialdehyde:NADP+ oxidoreductase (phosphorylating) | NADP+ + Orthophosphate + Aspartate 4-semialdehyde <-> NADPH + H+, proton + Aspartyl-4-phosphate | chloroplast | 1.2.1.11 | - | -
R01513: 3-Phospho-D-glycerate:NAD+ 2-oxidoreductase | NAD+ + 3-Phosphoglycerate <-> NADH + H+, proton + 3-Phosphohydroxypyruvate | chloroplast | 1.1.1.95 | ATTsu_0_1G26450 or ATTsu_0_3G28790 or ATTsu_0_4G41510 | -
R01773: L-Homoserine:NAD+ oxidoreductase | NAD+ + Homoserine <-> NADH + H+, proton + Aspartate 4-semialdehyde | chloroplast | 1.1.1.3 | ATTsu_0_4G27140 | -
R01775: L-homoserine:NADP+ oxidoreductase | NADP+ + Homoserine <-> NADPH + H+, proton + Aspartate 4-semialdehyde | chloroplast | 1.1.1.3 | ATTsu_0_4G27140 | -
R02565: p-cumic alcohol:NAD+ oxidoreductase | H2O, water + NAD+ + Betaine aldehyde <-> NADH + 2 H+, proton + Betaine | chloroplast | 1.2.1.8 | At1g74920 | -
R07409: choline,reduced-ferredoxin:oxygen oxidoreductase | O2, oxygen + 2 H+, proton + 2 Reduced ferredoxin + Choline -> 2 H2O, water + 2 Oxidized ferredoxin + Betaine aldehyde | chloroplast | 1.14.15.7 | At4g29890 | -
R00582: O-phospho-L-serine phosphohydrolase | H2O, water + O-Phosphoserine -> Orthophosphate + Serine | chloroplast | 3.1.3.3 | ATTsu_0_1G27260 | -
R00220: L-serine ammonia-lyase | Serine -> Ammonia + Pyruvate | chloroplast | 4.3.1.19, 4.3.1.17 | ATTsu_0_3G18930 | -
R00585: L-serine:pyruvate aminotransferase | Pyruvate + Serine + H+, proton <-> L-Alanine + Hydroxypyruvate | chloroplast | 2.6.1.51 | - | -
R01388: D-glycerate:NAD+ 2-oxidoreductase | NADH + Hydroxypyruvate -> NAD+ + Glycerate | chloroplast | 1.1.1.26, 1.1.1.29, 1.1.1.81 | - | -
R01392: D-glycerate:NADP+ 2-oxidoreductase | NADPH + Hydroxypyruvate -> NADP+ + Glycerate | chloroplast | 1.1.1.79, 1.1.1.81 | At1g17650 | -
R02722: L-serine hydro-lyase [adding 1-C-(indol-3-yl)glycerol 3-phosphate; L-tryptophan and glyceraldehyde-3-phosphate-forming] | Serine + Indoleglycerol phosphate -> H2O, water + L-Tryptophan + 2 H+, proton + Glyceraldehyde 3-phosphate | chloroplast | 4.2.1.20 | (ATTsu_0_3G50280 and ATTsu_0_4G34320) or (ATTsu_0_3G50280 and ATTsu_0_5G53690) | -
R01466: O-phospho-L-homoserine phosphate-lyase (adding water;L-threonine-forming) | H2O, water + O-Phosphohomoserine -> Orthophosphate + L-Threonine | chloroplast | 4.2.3.1 | ATTsu_0_1G65330 or ATTsu_0_4G37100 | -
R00996: L-threonine ammonia-lyase (2-oxobutanoate-forming) | L-Threonine -> Ammonia + 2-Oxobutanoate | chloroplast | 4.3.1.19 | ATTsu_0_3G18930 | -
R00751: L-threonine acetaldehyde-lyase (glycine-forming) | L-Threonine <-> Glycine + Acetaldehyde | chloroplast | 4.1.2.48, 4.1.2.5 | - | -
R02566: p-cumic alcohol:NADP+ oxidoreductase | H2O, water + NADP+ + Betaine aldehyde -> NADPH + 2 H+, proton + Betaine | chloroplast | 1.2.1.8 | At1g74920 | -
R01290: L-serine hydro-lyase (adding homocysteine; L-cystathionine-forming) | Serine + Homocysteine <-> H2O, water + Cystathionine | chloroplast | 4.2.1.22 | - | -
R04173: 3-Phosphoserine:2-oxoglutarate aminotransferase | alpha-Ketoglutarate, 2-Oxoglutarate + O-Phosphoserine <-> Glutamate + 3-Phosphohydroxypyruvate | chloroplast | 2.6.1.52 | ATTsu_0_2G17650 or ATTsu_0_4G42940 | -
R01518: D-phosphoglycerate 2,3-phosphomutase | 2-Phosphoglycerate <-> 3-Phosphoglycerate | chloroplast | 5.4.2.11, 5.4.2.12 | ATTsu_0_1G30560 or ATTsu_0_1G70280 | -
HSerK_h: H-Ser kinase | Adenosine 5-triphosphate + Homoserine -> Adenosine 5-diphosphate + H+, proton + O-Phosphohomoserine | chloroplast | 2.7.1.39 | ATTsu_0_2G17320 | -
R08557: choline dehydrogenase | NAD+ + Choline -> NADH + H+, proton + Betaine aldehyde | chloroplast | 1.1.1.1 | - | -

Genes: ATTsu_0_3G18930, ATTsu_0_3G11090, ATTsu_0_4G27140, ATTsu_0_5G21140, ATTsu_0_1G27260, ATTsu_0_1G65330, ATTsu_0_4G37100, ATTsu_0_1G26450, ATTsu_0_3G28790, ATTsu_0_4G41510, ATTsu_0_1G30560, ATTsu_0_1G70280, ATTsu_0_3G50280, ATTsu_0_4G34320, ATTsu_0_5G53690, ATTsu_0_2G17650, ATTsu_0_4G42940, ATTsu_0_2G17320, At1g74920, At1g17650, At4g29890